folate transformations I in an organism or community that the file does not name
Subsystem of output_orthofinder_from_IAI1 (PaulineGHG/aucomana), a genome-scale metabolic model of an organism or community that the file does not name. It holds 7 reactions and 7 genes.

1. 5,10-methylenetetrahydrofolate reductase (1.5.1.20-RXN)
   a 5-methyltetrahydrofolate + NAD(P)+ <=> a 5,10-methylenetetrahydrofolate + NAD(P)H + H+  (cytosol)
   Genes: UTI89_C4531

2. aminomethyltransferase, tetrahydrofolate-dependent (GCVMULTI-RXN)
   glycine + a tetrahydrofolate + NAD+ <=> a 5,10-methylenetetrahydrofolate + ammonium + CO2 + NADH  (cytosol)
   Genes: (UTI89_C3288) or (UTI89_C3290)

3. serine hydroxymethyltransferase (GLYOHMETRANS-RXN)
   L-serine + a tetrahydrofolate <=> a 5,10-methylenetetrahydrofolate + glycine + H2O  (cytosol)
   Genes: UTI89_C2870

4. bifunctional 5,10-methylene-tetrahydrofolate dehydrogenase and 5,10-methylene-tetrahydrofolate cyclohydrolase (METHYLENETHFDEHYDROG-NADP-RXN)
   a 5,10-methylenetetrahydrofolate + NADP+ <=> a 5,10-methenyltetrahydrofolate + NADPH  (cytosol)
   Genes: UTI89_C0559

5. bifunctional 5,10-methylene-tetrahydrofolate dehydrogenase and 5,10-methylene-tetrahydrofolate cyclohydrolase (METHENYLTHFCYCLOHYDRO-RXN)
   a 5,10-methenyltetrahydrofolate + H2O <=> an N10-formyltetrahydrofolate + H+  (cytosol)
   Genes: UTI89_C0559

6. formyltetrahydrofolate hydrolase (FORMYLTHFDEFORMYL-RXN)
   an N10-formyltetrahydrofolate + H2O => a tetrahydrofolate + formate + H+  (cytosol)
   Genes: UTI89_C1428

7. homocysteine-N5-methyltetrahydrofolate transmethylase, B12-dependent (HOMOCYSMETB12-RXN)
   L-homocysteine + a 5-methyltetrahydrofolate => L-methionine + a tetrahydrofolate  (cytosol)
   Genes: UTI89_C4577

Genes: UTI89_C4531, UTI89_C1428, UTI89_C3288, UTI89_C3290, UTI89_C2870, UTI89_C4577, UTI89_C0559